One subsystem of AGORA 1.03 Vibrio mimicus MB-451, a genome-scale metabolic model of Vibrio mimicus MB-451: 13 reactions and 14 genes.

1. adenylsuccinate lyase, EC 4.3.2.2
   N6-(1,2-Dicarboxyethyl)-AMP ⇌ AMP + Fumarate  (cytosol)
   Genes: 675806.3.peg.1555

2. adenylosuccinate lyase, EC 4.3.2.2
   (S)-2-[5-Amino-1-(5-phospho-D-ribosyl)imidazole-4-carboxamido]succinate ⇌ 5-Amino-1-(5-Phospho-D-ribosyl)imidazole-4-carboxamide + Fumarate  (cytosol)
   Genes: 675806.3.peg.1555

3. Phosphoribosylaminoimidazolecarboxamide Formyltransferase, EC 2.1.2.3
   10-Formyltetrahydrofolate + 5-Amino-1-(5-Phospho-D-ribosyl)imidazole-4-carboxamide ⇌ 5-Formamido-1-(5-phospho-D-ribosyl)imidazole-4-carboxamide + 5,6,7,8-Tetrahydrofolate  (cytosol)
   Genes: 675806.3.peg.2352

4. IMP Cyclohydrolase, EC 2.1.2.3, 3.5.4.10
   Water + IMP ⇌ 5-Formamido-1-(5-phospho-D-ribosyl)imidazole-4-carboxamide  (cytosol)
   Genes: 675806.3.peg.2352

5. Glutamine Phosphoribosyldiphosphate Amidotransferase, EC 2.4.2.14
   L-glutamine + Water + 5-Phospho-alpha-D-ribose 1-diphosphate → L-glutamate(1-) + Diphosphate + 5-Phospho-beta-D-ribosylamine  (cytosol)
   Genes: 675806.3.peg.1710

6. phosphoribosylglycinamide synthetase
   ATP + Glycine + 5-Phospho-beta-D-ribosylamine → ADP + N1-(5-Phospho-D-ribosyl)glycinamide + proton + hydrogenphosphate  (cytosol)
   Genes: 675806.3.peg.2353

7. phosphoribosylglycinamide formyltransferase, irreversible
   10-Formyltetrahydrofolate + N1-(5-Phospho-D-ribosyl)glycinamide → N2-Formyl-N1-(5-phospho-D-ribosyl)glycinamide + proton + 5,6,7,8-Tetrahydrofolate  (cytosol)
   Genes: 675806.3.peg.1456 or 675806.3.peg.501

8. Phosphoribosylformylglycinamidine Synthase, EC 6.3.5.3
   ATP + N2-Formyl-N1-(5-phospho-D-ribosyl)glycinamide + L-glutamine + Water → ADP + 2-(Formamido)-N1-(5-phospho-D-ribosyl)acetamidine + L-glutamate(1-) + proton + hydrogenphosphate  (cytosol)
   Genes: 675806.3.peg.1835

9. phosphoribosylaminoimidazole synthase, EC 6.3.3.1
   ATP + 2-(Formamido)-N1-(5-phospho-D-ribosyl)acetamidine → ADP + 5-amino-1-(5-phospho-D-ribosyl)imidazole + 2 proton + hydrogenphosphate  (cytosol)
   Genes: 675806.3.peg.502

10. Phosphoribosylaminoimidazole carboxylase
   5-amino-1-(5-phospho-D-ribosyl)imidazole + ATP + Bicarbonate → 5-amino-1-(5-phospho-D-ribosyl)imidazole-4-carboxylate + ADP + proton + hydrogenphosphate  (cytosol)
   Genes: 675806.3.peg.2559 or 675806.3.peg.2560

11. phosphoribosylaminoimidazolesuccinocarboxamide synthase, EC 6.3.2.6
   5-amino-1-(5-phospho-D-ribosyl)imidazole-4-carboxylate + L-aspartate(1-) + ATP → (S)-2-[5-Amino-1-(5-phospho-D-ribosyl)imidazole-4-carboxamido]succinate + ADP + proton + hydrogenphosphate  (cytosol)
   Genes: 675806.3.peg.1492

12. GAR transformylase-T, EC 2.1.2, 2.1.2.-
   ATP + Formate + N1-(5-Phospho-D-ribosyl)glycinamide → ADP + N2-Formyl-N1-(5-phospho-D-ribosyl)glycinamide + proton + hydrogenphosphate  (cytosol)
   Genes: g.2920.peg.663

13. Insosine Kinase, EC 2.7.1.73
   ATP + Inosine → ADP + proton + IMP  (cytosol)
   Genes: g.2920.peg.3425 or g.2920.peg.84

Genes: 675806.3.peg.1555, 675806.3.peg.2352, 675806.3.peg.2559, 675806.3.peg.2560, 675806.3.peg.1456, 675806.3.peg.501, g.2920.peg.663, 675806.3.peg.1710, g.2920.peg.3425, g.2920.peg.84, 675806.3.peg.2353, 675806.3.peg.502, 675806.3.peg.1492, 675806.3.peg.1835

Subsystem: Purine synthesis